One subsystem of iJO1366 (lgerlin/xfas-metabolic-model), a genome-scale metabolic model of an organism or community that the file does not name: 321 reactions (part 1 of 2).
The model file names no subsystems; reactions are grouped by the subsystem or pathway that their identifiers have in BiGG, VMH, KEGG or MetaCyc, so a group may be only a fragment of its pathway.

reaction | equation | compartment | EC | gene rule | PMID
phosphatidylethanolamine transport via ABC system (n-C14:1, periplasm) | phosphatidylethanolamine (ditetradec-7-enoyl, n-C14:1) [cytoplasm] + H2O [cytoplasm] + ATP [cytoplasm] → H+ [cytoplasm] + phosphatidylethanolamine (ditetradec-7-enoyl, n-C14:1) [periplasm] + Phosphate [cytoplasm] + ADP [cytoplasm] | several | - | - | -
xanthine reversible transport (periplasm) | Xanthine [periplasm] ⇌ Xanthine [cytoplasm] | several | - | - | -
Adenosylcobalamin transport via ABC system (periplasm) | H2O [cytoplasm] + Adenosylcobalamin [periplasm] + ATP [cytoplasm] → H+ [cytoplasm] + Phosphate [cytoplasm] + ADP [cytoplasm] + Adenosylcobalamin [cytoplasm] | several | - | - | -
phosphatidylglycerophosphate transport via ABC system (n-C12:0, periplasm) | H2O [cytoplasm] + ATP [cytoplasm] + Phosphatidylglycerophosphate (didodecanoyl, n-C12:0) [cytoplasm] → H+ [cytoplasm] + Phosphatidylglycerophosphate (didodecanoyl, n-C12:0) [periplasm] + Phosphate [cytoplasm] + ADP [cytoplasm] | several | - | - | -
L-rhamnose transport via proton symport (periplasm) | H+ [periplasm] + L-Rhamnose [periplasm] → L-Rhamnose [cytoplasm] + H+ [cytoplasm] | several | - | - | -
D-serine transport in via proton symport (periplasm) | D-Serine [periplasm] + H+ [periplasm] → D-Serine [cytoplasm] + H+ [cytoplasm] | several | - | - | -
2-Acyl-sn-glycero-3-phosphoethanolamine (n-C12:0) transporter via facilitated diffusion (periplasm) | 2-Acyl-sn-glycero-3-phosphoethanolamine (n-C12:0) [periplasm] → 2-Acyl-sn-glycero-3-phosphoethanolamine (n-C12:0) [cytoplasm] | several | - | - | -
cytidine transport in via proton symport (periplasm) | Cytidine [periplasm] + H+ [periplasm] → Cytidine [cytoplasm] + H+ [cytoplasm] | several | - | - | -
glycolate transport via proton symport, reversible (periplasm) | Glycolate [periplasm] + H+ [periplasm] ⇌ H+ [cytoplasm] + Glycolate [cytoplasm] | several | - | - | -
L-Cysteinylglycine (Cys-Gly) transport via ABC system (periplasm) | H2O [cytoplasm] + Cys-Gly [periplasm] + ATP [cytoplasm] → H+ [cytoplasm] + Phosphate [cytoplasm] + ADP [cytoplasm] + Cys-Gly [cytoplasm] | several | - | - | -
L-alanyl-L-glutamate transport in via proton symport (periplasm) | H+ [periplasm] + L-alanine-L-glutamate [periplasm] → L-alanine-L-glutamate [cytoplasm] + H+ [cytoplasm] | several | - | - | -
1,4-alpha-D-glucan transport via ABC system (periplasm) | H2O [cytoplasm] + 1,4-alpha-D-glucan [periplasm] + ATP [cytoplasm] → H+ [cytoplasm] + Phosphate [cytoplasm] + 1,4-alpha-D-glucan [cytoplasm] + ADP [cytoplasm] | several | - | - | -
L-valine transport via ABC system (periplasm) | H2O [cytoplasm] + L-Valine [periplasm] + ATP [cytoplasm] → L-Valine [cytoplasm] + H+ [cytoplasm] + Phosphate [cytoplasm] + ADP [cytoplasm] | several | - | - | -
L-valine reversible transport via proton symport (periplasm) | L-Valine [periplasm] + H+ [periplasm] ⇌ L-Valine [cytoplasm] + H+ [cytoplasm] | several | - | - | -
2-Acyl-sn-glycero-3-phosphoethanolamine (n-C18:1) transporter via facilitated diffusion (periplasm) | 2-Acyl-sn-glycero-3-phosphoethanolamine (n-C18:1) [periplasm] → 2-Acyl-sn-glycero-3-phosphoethanolamine (n-C18:1) [cytoplasm] | several | - | - | -
ethanolamine transport in via proton symport | Ethanolamine [periplasm] + H+ [periplasm] → Ethanolamine [cytoplasm] + H+ [cytoplasm] | several | - | - | -
L-Prolinylglycine (Pro-Gly) transport via ABC system (periplasm) | H2O [cytoplasm] + L-Prolinylglycine [periplasm] + ATP [cytoplasm] → H+ [cytoplasm] + L-Prolinylglycine [cytoplasm] + Phosphate [cytoplasm] + ADP [cytoplasm] | several | - | - | -
phosphatidylglycerol transport via ABC system (n-C14:0, periplasm) | H2O [cytoplasm] + Phosphatidylglycerol (ditetradecanoyl, n-C14:0) [cytoplasm] + ATP [cytoplasm] → Phosphatidylglycerol (ditetradecanoyl, n-C14:0) [periplasm] + H+ [cytoplasm] + Phosphate [cytoplasm] + ADP [cytoplasm] | several | - | - | -
phosphatidylglycerol transport via ABC system (n-C18:1, periplasm) | H2O [cytoplasm] + Phosphatidylglycerol (dioctadec-11-enoyl, n-C18:1) [cytoplasm] + ATP [cytoplasm] → H+ [cytoplasm] + Phosphate [cytoplasm] + Phosphatidylglycerol (dioctadec-11-enoyl, n-C18:1) [periplasm] + ADP [cytoplasm] | several | - | - | -
Hypoxanthine transport (periplasm) | Hypoxanthine [periplasm] ⇌ Hypoxanthine [cytoplasm] | several | - | - | -
Fructose transport via PEP:Pyr PTS (f6p generating) (periplasm) | D-Fructose [periplasm] + Phosphoenolpyruvate [cytoplasm] → Pyruvate [cytoplasm] + D-Fructose 6-phosphate [cytoplasm] | several | - | - | -
pyruvate reversible transport via proton symport (periplasm) | H+ [periplasm] + Pyruvate [periplasm] ⇌ Pyruvate [cytoplasm] + H+ [cytoplasm] | several | - | - | -
L-methionine R-oxide transport via ABC system (periplasm) | H2O [cytoplasm] + L-methionine-R-sulfoxide [periplasm] + ATP [cytoplasm] → L-methionine-R-sulfoxide [cytoplasm] + H+ [cytoplasm] + Phosphate [cytoplasm] + ADP [cytoplasm] | several | - | - | -
phosphatidate transport via ABC system (n-C18:1, periplasm) | H2O [cytoplasm] + 1,2-dioctadec-11-enoyl-sn-glycerol 3-phosphate [cytoplasm] + ATP [cytoplasm] → 1,2-dioctadec-11-enoyl-sn-glycerol 3-phosphate [periplasm] + H+ [cytoplasm] + Phosphate [cytoplasm] + ADP [cytoplasm] | several | - | - | -
Na+/glutamate symport (periplasm) | Sodium [periplasm] + L-Glutamate [periplasm] → L-Glutamate [cytoplasm] + Sodium [cytoplasm] | several | - | - | -
4-aminobutyrate/glutamate antiport (periplasm) | 4-Aminobutanoate [cytoplasm] + L-Glutamate [periplasm] ⇌ 4-Aminobutanoate [periplasm] + L-Glutamate [cytoplasm] | several | - | - | -
4-aminobutyrate transport in via proton symport (periplasm) | 4-Aminobutanoate [periplasm] + H+ [periplasm] → 4-Aminobutanoate [cytoplasm] + H+ [cytoplasm] | several | - | - | -
L-glutamate transport via proton symport, reversible (periplasm) | H+ [periplasm] + L-Glutamate [periplasm] ⇌ L-Glutamate [cytoplasm] + H+ [cytoplasm] | several | - | - | -
ethanesulfonate transport via ABC system (periplasm) | H2O [cytoplasm] + ethanesulfonate [periplasm] + ATP [cytoplasm] → ethanesulfonate [cytoplasm] + H+ [cytoplasm] + Phosphate [cytoplasm] + ADP [cytoplasm] | several | - | - | -
1,2 diacylglycerol transport via flipping (periplasm to cytoplasm, n-C16:1) | 1,2-Diacyl-sn-glycerol (dihexadec-9-enoyl, n-C16:1) [periplasm] → 1,2-Diacyl-sn-glycerol (dihexadec-9-enoyl, n-C16:1) [cytoplasm] | several | - | - | -
2-Acyl-sn-glycero-3-phosphatidate (n-C14:1) transporter via facilitated diffusion (periplasm) | 2-tetradec-7-enoyl-sn-glycerol 3-phosphate [periplasm] → 2-tetradec-7-enoyl-sn-glycerol 3-phosphate [cytoplasm] | several | - | - | -
2-Acyl-sn-glycero-3-phosphoglycerol (n-C14:1) transporter via facilitated diffusion (periplasm) | 2-Acyl-sn-glycero-3-phosphoglycerol (n-C14:1) [periplasm] → 2-Acyl-sn-glycero-3-phosphoglycerol (n-C14:1) [cytoplasm] | several | - | - | -
L-xylulose transport in via proton symport (periplasm) | L-Xylulose [periplasm] + H+ [periplasm] → L-Xylulose [cytoplasm] + H+ [cytoplasm] | several | - | - | -
Na+/Propionate symporter (periplasm) | Sodium [periplasm] + Propionate (n-C3:0) [periplasm] → Propionate (n-C3:0) [cytoplasm] + Sodium [cytoplasm] | several | - | - | -
2-Acyl-sn-glycero-3-phosphatidate (n-C16:1) transporter via facilitated diffusion (periplasm) | 2-hexadec-9-enoyl-sn-glycerol 3-phosphate [periplasm] → 2-hexadec-9-enoyl-sn-glycerol 3-phosphate [cytoplasm] | several | - | - | -
hydrogen transport diffusion (periplasm) | H2 [periplasm] ⇌ H2 [cytoplasm] | several | - | - | -
N-acetylneuraminate proton symport (periplasm) | N-Acetylneuraminate [periplasm] + H+ [periplasm] → H+ [cytoplasm] + N-Acetylneuraminate [cytoplasm] | several | - | - | -
L-aspartate transport in via proton symport (periplasm) | L-Aspartate [periplasm] + H+ [periplasm] → H+ [cytoplasm] + L-Aspartate [cytoplasm] | several | - | - | -
succinate:aspartate antiporter (periplasm) | L-Aspartate [periplasm] + Succinate [cytoplasm] ⇌ Succinate [periplasm] + L-Aspartate [cytoplasm] | several | - | - | - Closed in the default model.
succinate:fumarate antiporter (periplasm) | Fumarate [periplasm] + Succinate [cytoplasm] ⇌ Fumarate [cytoplasm] + Succinate [periplasm] | several | - | - | - Closed in the default model.
Succintate transport via proton symport (3 H) (periplasm) | Succinate [periplasm] + 3 H+ [periplasm] → 3 H+ [cytoplasm] + Succinate [cytoplasm] | several | - | - | -
succinate:malate antiporter (periplasm) | L-Malate [periplasm] + Succinate [cytoplasm] ⇌ Succinate [periplasm] + L-Malate [cytoplasm] | several | - | - | - Closed in the default model.
L-malate transport out via proton antiport (periplasm) | H+ [periplasm] + L-Malate [cytoplasm] → L-Malate [periplasm] + H+ [cytoplasm] | several | - | - | -
Malate transport via proton symport (3 H) (periplasm) | L-Malate [periplasm] + 3 H+ [periplasm] → 3 H+ [cytoplasm] + L-Malate [cytoplasm] | several | - | - | -
Malate transport via proton symport (2 H) (periplasm) | L-Malate [periplasm] + 2 H+ [periplasm] → 2 H+ [cytoplasm] + L-Malate [cytoplasm] | several | - | - | -
succinate transport via proton symport (2 H) (periplasm) | Succinate [periplasm] + 2 H+ [periplasm] → 2 H+ [cytoplasm] + Succinate [cytoplasm] | several | - | - | -
succinate:D-tartrate antiporter (periplasm) | D-tartrate [periplasm] + Succinate [cytoplasm] ⇌ D-tartrate [cytoplasm] + Succinate [periplasm] | several | - | - | - Closed in the default model.
Tartrate/succinate antiporter (periplasm) | Succinate [cytoplasm] + L-tartrate [periplasm] ⇌ L-tartrate [cytoplasm] + Succinate [periplasm] | several | - | - | -
Citrate transport via succinate antiport (periplasm) | Citrate [periplasm] + Succinate [cytoplasm] → Citrate [cytoplasm] + Succinate [periplasm] | several | - | - | -
citrate transport out via proton antiport (periplasm) | Citrate [cytoplasm] + H+ [periplasm] → Citrate [periplasm] + H+ [cytoplasm] | several | - | - | -
succinate transport out via proton antiport (periplasm) | H+ [periplasm] + Succinate [cytoplasm] → Succinate [periplasm] + H+ [cytoplasm] | several | - | - | -
2-Acyl-sn-glycero-3-phosphoethanolamine (n-C14:0) transporter via facilitated diffusion (periplasm) | 2-Acyl-sn-glycero-3-phosphoethanolamine (n-C14:0) [periplasm] → 2-Acyl-sn-glycero-3-phosphoethanolamine (n-C14:0) [cytoplasm] | several | - | - | -
Cyanate transport via proton symport (periplasm) | Cyanate [periplasm] + H+ [periplasm] → Cyanate [cytoplasm] + H+ [cytoplasm] | several | - | - | -
phosphatidylglycerol transport via ABC system (n-C12:0, periplasm) | H2O [cytoplasm] + ATP [cytoplasm] + Phosphatidylglycerol (didodecanoyl, n-C12:0) [cytoplasm] → H+ [cytoplasm] + Phosphatidylglycerol (didodecanoyl, n-C12:0) [periplasm] + Phosphate [cytoplasm] + ADP [cytoplasm] | several | - | - | -
L-alanine transport in via proton symport (periplasm) | L-Alanine [periplasm] + H+ [periplasm] → L-Alanine [cytoplasm] + H+ [cytoplasm] | several | - | - | -
sn-Glycerol 3-phosphate transport via ABC system (periplasm) | H2O [cytoplasm] + Glycerol 3-phosphate [periplasm] + ATP [cytoplasm] → H+ [cytoplasm] + Phosphate [cytoplasm] + ADP [cytoplasm] + Glycerol 3-phosphate [cytoplasm] | several | 3.6.3.20 | - | -
Lipoate transport via proton symport (periplasm) | Lipoate [periplasm] + H+ [periplasm] → Lipoate [cytoplasm] + H+ [cytoplasm] | several | - | - | -
maltohexaose transport via ABC system (periplasm) | Maltohexaose [periplasm] + H2O [cytoplasm] + ATP [cytoplasm] → H+ [cytoplasm] + Phosphate [cytoplasm] + Maltohexaose [cytoplasm] + ADP [cytoplasm] | several | - | - | -
D-galactarte transport via proton symport, reversible (periplasm) | D-Galactarate [periplasm] + H+ [periplasm] ⇌ D-Galactarate [cytoplasm] + H+ [cytoplasm] | several | - | - | -
adenine transport via proton symport (reversible) (periplasm) | H+ [periplasm] + Adenine [periplasm] ⇌ Adenine [cytoplasm] + H+ [cytoplasm] | several | - | - | -
phosphatidylethanolamine transport via ABC system (n-C18:0, periplasm) | H2O [cytoplasm] + phosphatidylethanolamine (dioctadecanoyl, n-C18:0) [cytoplasm] + ATP [cytoplasm] → H+ [cytoplasm] + Phosphate [cytoplasm] + ADP [cytoplasm] + phosphatidylethanolamine (dioctadecanoyl, n-C18:0) [periplasm] | several | - | - | -
L-alanine transport via ABC system (periplasm) | L-Alanine [periplasm] + H2O [cytoplasm] + ATP [cytoplasm] → H+ [cytoplasm] + Phosphate [cytoplasm] + ADP [cytoplasm] + L-Alanine [cytoplasm] | several | - | - | -
N-acetyl-D-mannosamine transport via PTS  (periplasm) | N-Acetyl-D-mannosamine [periplasm] + Phosphoenolpyruvate [cytoplasm] → Pyruvate [cytoplasm] + N-Acetyl-D-mannosamine 6-phosphate [cytoplasm] | several | - | - | -
M-diaminopimelic acid ABC transport (periplasm) | H2O [cytoplasm] + meso-2,6-Diaminoheptanedioate [periplasm] + ATP [cytoplasm] → meso-2,6-Diaminoheptanedioate [cytoplasm] + H+ [cytoplasm] + Phosphate [cytoplasm] + ADP [cytoplasm] | several | - | - | -
phosphatidylglycerophosphate transport via ABC system (n-C18:1, periplasm) | H2O [cytoplasm] + Phosphatidylglycerophosphate (dioctadec-11-enoyl, n-C18:1) [cytoplasm] + ATP [cytoplasm] → Phosphatidylglycerophosphate (dioctadec-11-enoyl, n-C18:1) [periplasm] + H+ [cytoplasm] + Phosphate [cytoplasm] + ADP [cytoplasm] | several | - | - | -
D-Glucosamine 6-phosphate transport via phosphate antiport (periplasm) | D-Glucosamine 6-phosphate [periplasm] + 2 Phosphate [cytoplasm] → D-Glucosamine 6-phosphate [cytoplasm] + 2 Phosphate [periplasm] | several | - | - | -
phosphatidylglycerol transport via ABC system (n-C16:1, periplasm) | H2O [cytoplasm] + Phosphatidylglycerol (dihexadec-9-enoyl, n-C16:1) [cytoplasm] + ATP [cytoplasm] → Phosphatidylglycerol (dihexadec-9-enoyl, n-C16:1) [periplasm] + H+ [cytoplasm] + Phosphate [cytoplasm] + ADP [cytoplasm] | several | - | - | -
2-Acyl-sn-glycero-3-phosphatidate (n-C18:1) transporter via facilitated diffusion (periplasm) | 2-octadec-11-enoyl-sn-glycerol 3-phosphate [periplasm] → 2-octadec-11-enoyl-sn-glycerol 3-phosphate [cytoplasm] | several | - | - | -
1,2 diacylglycerol transport via flipping (periplasm to cytoplasm, n-C14:1) | 1,2-Diacyl-sn-glycerol (ditetradec-7-enoyl, n-C14:1) [periplasm] → 1,2-Diacyl-sn-glycerol (ditetradec-7-enoyl, n-C14:1) [cytoplasm] | several | - | - | -
D-galactonate transport via proton symport (periplasm) | D-Galactonate [periplasm] + H+ [periplasm] → H+ [cytoplasm] + D-Galactonate [cytoplasm] | several | - | - | -
choline transport via proton symport (periplasm) | Choline [periplasm] + H+ [periplasm] → H+ [cytoplasm] + Choline [cytoplasm] | several | - | - | -
mannitol transport via PEP:Pyr PTS (periplasm) | D-Mannitol [periplasm] + Phosphoenolpyruvate [cytoplasm] → Pyruvate [cytoplasm] + D-Mannitol 1-phosphate [cytoplasm] | several | - | - | -
NMN permease (periplasm) | NMN [periplasm] → NMN [cytoplasm] | several | - | - | -
L-phenylalanine reversible transport via proton symport (periplasm) | H+ [periplasm] + L-Phenylalanine [periplasm] ⇌ L-Phenylalanine [cytoplasm] + H+ [cytoplasm] | several | - | - | -
Glyceraldehyde facilitated diffusion (periplasm) | D-Glyceraldehyde [periplasm] ⇌ D-Glyceraldehyde [cytoplasm] | several | - | - | -
phosphatidylglycerophosphate transport via ABC system (n-C16:1, periplasm) | H2O [cytoplasm] + Phosphatidylglycerophosphate (dihexadec-9-enoyl, n-C16:1) [cytoplasm] + ATP [cytoplasm] → Phosphatidylglycerophosphate (dihexadec-9-enoyl, n-C16:1) [periplasm] + H+ [cytoplasm] + Phosphate [cytoplasm] + ADP [cytoplasm] | several | - | - | -
Quinate transport (periplasm) | Quinate [periplasm] ⇌ Quinate [cytoplasm] | several | - | - | -
butanesulfonate transport via ABC system (periplasm) | H2O [cytoplasm] + butanesulfonate [periplasm] + ATP [cytoplasm] → H+ [cytoplasm] + Phosphate [cytoplasm] + ADP [cytoplasm] + butanesulfonate [cytoplasm] | several | - | - | -
taurine transport via ABC system (periplasm) | H2O [cytoplasm] + ATP [cytoplasm] + Taurine [periplasm] → Taurine [cytoplasm] + H+ [cytoplasm] + Phosphate [cytoplasm] + ADP [cytoplasm] | several | 3.6.3.36 | - | -
phosphatidylethanolamine transport via ABC system (n-C12:0, periplasm) | H2O [cytoplasm] + ATP [cytoplasm] + phosphatidylethanolamine (didodecanoyl, n-C12:0) [cytoplasm] → H+ [cytoplasm] + phosphatidylethanolamine (didodecanoyl, n-C12:0) [periplasm] + Phosphate [cytoplasm] + ADP [cytoplasm] | several | - | - | -
L-carnitine outward transport (H+ antiport) | L-Carnitine [periplasm] + H+ [periplasm] ⇌ L-Carnitine [cytoplasm] + H+ [cytoplasm] | several | - | - | -
O-Acetyl-L-serine export via facilitated transport | O-Acetyl-L-serine [cytoplasm] → O-Acetyl-L-serine [periplasm] | several | - | - | -
Mannose-6-phosphate transport via phosphate antiport (periplasm) | D-Mannose 6-phosphate [periplasm] + 2 Phosphate [cytoplasm] → 2 Phosphate [periplasm] + D-Mannose 6-phosphate [cytoplasm] | several | - | - | -
D-mannose transport via PEP:Pyr PTS (periplasm) | D-Mannose [periplasm] + Phosphoenolpyruvate [cytoplasm] → Pyruvate [cytoplasm] + D-Mannose 6-phosphate [cytoplasm] | several | - | - | -
phosphatidylglycerophosphate transport via ABC system (n-C14:1, periplasm) | Phosphatidylglycerophosphate (ditetradec-7-enoyl, n-C14:1) [cytoplasm] + H2O [cytoplasm] + ATP [cytoplasm] → H+ [cytoplasm] + Phosphatidylglycerophosphate (ditetradec-7-enoyl, n-C14:1) [periplasm] + Phosphate [cytoplasm] + ADP [cytoplasm] | several | - | - | -
2-Acyl-sn-glycero-3-phosphoethanolamine (n-C16:0) transporter via facilitated diffusion (periplasm) | 2-Acyl-sn-glycero-3-phosphoethanolamine (n-C16:0) [periplasm] → 2-Acyl-sn-glycero-3-phosphoethanolamine (n-C16:0) [cytoplasm] | several | - | - | -
L-asparagine reversible transport via proton symport (periplasm) | H+ [periplasm] + L-Asparagine [periplasm] ⇌ L-Asparagine [cytoplasm] + H+ [cytoplasm] | several | - | - | -
D-xylose transport in via proton symport (periplasm) | D-Xylose [periplasm] + H+ [periplasm] → H+ [cytoplasm] + D-Xylose [cytoplasm] | several | - | - | -
putrescine transport in via proton symport | Putrescine [periplasm] + H+ [periplasm] → Putrescine [cytoplasm] + H+ [cytoplasm] | several | - | - | -
putrescine/ornithine antiporter (periplasm) | Ornithine [cytoplasm] + Putrescine [periplasm] ⇌ Putrescine [cytoplasm] + Ornithine [periplasm] | several | - | - | -
ornithine transport via ABC system (periplasm) | H2O [cytoplasm] + ATP [cytoplasm] + Ornithine [periplasm] → Ornithine [cytoplasm] + H+ [cytoplasm] + Phosphate [cytoplasm] + ADP [cytoplasm] | several | 3.6.3.21 | - | -
arginine/ornithine antiporter (periplasm) | Ornithine [cytoplasm] + L-Arginine [periplasm] ⇌ L-Arginine [cytoplasm] + Ornithine [periplasm] | several | - | - | -
Arginine/agmatine antiport (periplasm) | Agmatine [cytoplasm] + L-Arginine [periplasm] ⇌ Agmatine [periplasm] + L-Arginine [cytoplasm] | several | - | - | -
L-arginine transport out via proton antiport (cytoplasm to periplasm) | L-Arginine [cytoplasm] + H+ [periplasm] → L-Arginine [periplasm] + H+ [cytoplasm] | several | - | - | -
L-arginine transport via ABC system (periplasm) | H2O [cytoplasm] + L-Arginine [periplasm] + ATP [cytoplasm] → H+ [cytoplasm] + Phosphate [cytoplasm] + ADP [cytoplasm] + L-Arginine [cytoplasm] | several | 3.6.3.21 | - | -
cytosine transport in via proton symport (periplasm) | Cytosine [periplasm] + H+ [periplasm] → Cytosine [cytoplasm] + H+ [cytoplasm] | several | - | - | -
N-Acetyl-D-glucosamine transport via PEP:Pyr PTS  (periplasm) | N-Acetyl-D-glucosamine [periplasm] + Phosphoenolpyruvate [cytoplasm] → Pyruvate [cytoplasm] + N-Acetyl-D-glucosamine 6-phosphate [cytoplasm] | several | - | - | -
Fumarate transport via proton symport (2 H) (periplasm) | Fumarate [periplasm] + 2 H+ [periplasm] → Fumarate [cytoplasm] + 2 H+ [cytoplasm] | several | - | - | -
L-methionine transport via ABC system (periplasm) | H2O [cytoplasm] + L-Methionine [periplasm] + ATP [cytoplasm] → L-Methionine [cytoplasm] + H+ [cytoplasm] + Phosphate [cytoplasm] + ADP [cytoplasm] | several | - | - | -
L-asparate transport via proton symport (3 H) (periplasm) | L-Aspartate [periplasm] + 3 H+ [periplasm] → 3 H+ [cytoplasm] + L-Aspartate [cytoplasm] | several | - | - | -
inosine transport in via proton symport (periplasm) | Inosine [periplasm] + H+ [periplasm] → H+ [cytoplasm] + Inosine [cytoplasm] | several | - | - | -
CO2 transporter via diffusion (periplasm) | CO2 [periplasm] ⇌ CO2 [cytoplasm] | several | - | - | -
phosphatidylglycerol transport via ABC system (n-C16:0, periplasm) | H2O [cytoplasm] + Phosphatidylglycerol (dihexadecanoyl, n-C16:0) [cytoplasm] + ATP [cytoplasm] → H+ [cytoplasm] + Phosphate [cytoplasm] + ADP [cytoplasm] + Phosphatidylglycerol (dihexadecanoyl, n-C16:0) [periplasm] | several | - | - | -
enterochelin transport (secretion) | H+ [periplasm] + Enterochelin [cytoplasm] → Enterochelin [periplasm] + H+ [cytoplasm] | several | - | - | -
aerobactin transport via ABC system (periplasm) | H2O [cytoplasm] + Aerobactin [periplasm] + ATP [cytoplasm] → Aerobactin [cytoplasm] + H+ [cytoplasm] + Phosphate [cytoplasm] + ADP [cytoplasm] | several | - | - | -
sucrose transport via PEP:Pyr  (periplasm) | Sucrose [periplasm] + Phosphoenolpyruvate [cytoplasm] → Pyruvate [cytoplasm] + Sucrose 6-phosphate [cytoplasm] | several | - | - | -
3-hydroxypropionate transport via proton symport (periplasm) | 3-Hydroxypropanoate [cytoplasm] + H+ [cytoplasm] → H+ [periplasm] + 3-Hydroxypropanoate [periplasm] | several | - | - | -
phosphatidylglycerophosphate transport via ABC system (n-C14:0, periplasm) | Phosphatidylglycerophosphate (ditetradecanoyl, n-C14:0) [cytoplasm] + H2O [cytoplasm] + ATP [cytoplasm] → H+ [cytoplasm] + Phosphate [cytoplasm] + Phosphatidylglycerophosphate (ditetradecanoyl, n-C14:0) [periplasm] + ADP [cytoplasm] | several | - | - | -
beta-alanine transport in via proton symport (periplasm) | beta-Alanine [periplasm] + H+ [periplasm] → H+ [cytoplasm] + beta-Alanine [cytoplasm] | several | - | - | -
D-glucose transport in via proton symport (periplasm) | D-Glucose [periplasm] + H+ [periplasm] → D-Glucose [cytoplasm] + H+ [cytoplasm] | several | - | - | -
Glucose-6-phosphate transport via phosphate antiport (periplasm) | D-Glucose 6-phosphate [periplasm] + 2 Phosphate [cytoplasm] → 2 Phosphate [periplasm] + D-Glucose 6-phosphate [cytoplasm] | several | - | - | -
L-idonate transport via proton symport, reversible (periplasm) | L-Idonate [periplasm] + H+ [periplasm] ⇌ L-Idonate [cytoplasm] + H+ [cytoplasm] | several | 3.6.3 | - | -
2-Acyl-sn-glycero-3-phosphoglycerol (n-C16:1) transporter via facilitated diffusion (periplasm) | 2-Acyl-sn-glycero-3-phosphoglycerol (n-C16:1) [periplasm] → 2-Acyl-sn-glycero-3-phosphoglycerol (n-C16:1) [cytoplasm] | several | - | - | -
putrescine transport via ABC system (periplasm) | H2O [cytoplasm] + Putrescine [periplasm] + ATP [cytoplasm] → Putrescine [cytoplasm] + H+ [cytoplasm] + Phosphate [cytoplasm] + ADP [cytoplasm] | several | 3.6.3.31 | - | -
Cob(1)alamin transport via ABC system (periplasm) | H2O [cytoplasm] + ATP [cytoplasm] + Cob(I)alamin [periplasm] → H+ [cytoplasm] + Cob(I)alamin [cytoplasm] + Phosphate [cytoplasm] + ADP [cytoplasm] | several | 3.6.3.33 | - | -
protoheme transport via ABC system (periplasm) | H2O [cytoplasm] + ATP [cytoplasm] + Protoheme [cytoplasm] → H+ [cytoplasm] + Phosphate [cytoplasm] + ADP [cytoplasm] + Protoheme [periplasm] | several | 3.6.3.41 | - | -
deoxycytidine transport in via proton symport (periplasm) | H+ [periplasm] + Deoxycytidine [periplasm] → Deoxycytidine [cytoplasm] + H+ [cytoplasm] | several | - | - | -
Na+/Acetate symport (periplasm) | Acetate [periplasm] + Sodium [periplasm] → Acetate [cytoplasm] + Sodium [cytoplasm] | several | - | - | -
acetate reversible transport via proton symport (periplasm) | Acetate [periplasm] + H+ [periplasm] ⇌ Acetate [cytoplasm] + H+ [cytoplasm] | several | - | - | -
L-proline transport via ABC system (periplasm) | L-Proline [periplasm] + H2O [cytoplasm] + ATP [cytoplasm] → H+ [cytoplasm] + Phosphate [cytoplasm] + L-Proline [cytoplasm] + ADP [cytoplasm] | several | - | - | -
L-proline reversible transport via proton symport (periplasm) | L-Proline [periplasm] + H+ [periplasm] ⇌ H+ [cytoplasm] + L-Proline [cytoplasm] | several | - | - | -
2-O-alpha-mannosyl-D-glycerate transport via PEP:Pyr PTS (periplasm) | 2(alpha-D-Mannosyl)-D-glycerate [periplasm] + Phosphoenolpyruvate [cytoplasm] → Pyruvate [cytoplasm] + 2(alpha-D-Mannosyl-6-phosphate)-D-glycerate [cytoplasm] | several | - | - | -
D-galactose transport via ABC system (periplasm) | H2O [cytoplasm] + D-Galactose [periplasm] + ATP [cytoplasm] → D-Galactose [cytoplasm] + H+ [cytoplasm] + Phosphate [cytoplasm] + ADP [cytoplasm] | several | 3.6.3.17 | - | -
1,2 diacylglycerol transport via flipping (periplasm to cytoplasm, n-C18:1) | 1,2-Diacyl-sn-glycerol (dioctadec-11-enoyl, n-C18:1) [periplasm] → 1,2-Diacyl-sn-glycerol (dioctadec-11-enoyl, n-C18:1) [cytoplasm] | several | - | - | -
3-phenylpropionate transport via proton symport, reversible (periplasm) | Phenylpropanoate [periplasm] + H+ [periplasm] ⇌ Phenylpropanoate [cytoplasm] + H+ [cytoplasm] | several | - | - | -
guanosine transport in via proton symport (periplasm) | Guanosine [periplasm] + H+ [periplasm] → Guanosine [cytoplasm] + H+ [cytoplasm] | several | - | - | -
2-Acyl-sn-glycero-3-phosphoglycerol (n-C12:0) transporter via facilitated diffusion (periplasm) | 2-Acyl-sn-glycero-3-phosphoglycerol (n-C12:0) [periplasm] → 2-Acyl-sn-glycero-3-phosphoglycerol (n-C12:0) [cytoplasm] | several | - | - | -
Fructose-6-phosphate transport via phosphate antiport (periplasm) | D-Fructose 6-phosphate [periplasm] + 2 Phosphate [cytoplasm] → 2 Phosphate [periplasm] + D-Fructose 6-phosphate [cytoplasm] | several | - | - | -
D-glucuronate transport via proton symport, reversible (periplasm) | D-Glucuronate [periplasm] + H+ [periplasm] ⇌ D-Glucuronate [cytoplasm] + H+ [cytoplasm] | several | - | - | -
uridine transport in via proton symport (periplasm) | Uridine [periplasm] + H+ [periplasm] → Uridine [cytoplasm] + H+ [cytoplasm] | several | - | - | -
sulfoacetate transport via ABC system (periplasm) | H2O [cytoplasm] + sulfoacetate [periplasm] + ATP [cytoplasm] → H+ [cytoplasm] + Phosphate [cytoplasm] + ADP [cytoplasm] + sulfoacetate [cytoplasm] | several | - | - | -
glycine transport in via sodium symport (periplasm) | Glycine [periplasm] + Sodium [periplasm] → Glycine [cytoplasm] + Sodium [cytoplasm] | several | - | - | -
guanine transport in via proton symport (periplasm) | Guanine [periplasm] + H+ [periplasm] → H+ [cytoplasm] + Guanine [cytoplasm] | several | - | - | -
Guanine transport via diffusion (periplasm) | Guanine [periplasm] ⇌ Guanine [cytoplasm] | several | - | - | -
L-aspartate transport via ABC system (periplasm) | H2O [cytoplasm] + L-Aspartate [periplasm] + ATP [cytoplasm] → H+ [cytoplasm] + Phosphate [cytoplasm] + ADP [cytoplasm] + L-Aspartate [cytoplasm] | several | 3.6.3.21 | - | -
L-glutamate transport via ABC system (periplasm) | H2O [cytoplasm] + L-Glutamate [periplasm] + ATP [cytoplasm] → H+ [cytoplasm] + Phosphate [cytoplasm] + ADP [cytoplasm] + L-Glutamate [cytoplasm] | several | 3.6.3.21 | - | -
Cobinamide transport via ABC system (uptake, periplasm) | H2O [cytoplasm] + Cobinamide [periplasm] + ATP [cytoplasm] → Cobinamide [cytoplasm] + H+ [cytoplasm] + Phosphate [cytoplasm] + ADP [cytoplasm] | several | 3.6.3.33 | - | -
L-tryptophan reversible transport via proton symport (periplasm) | H+ [periplasm] + L-Tryptophan [periplasm] ⇌ L-Tryptophan [cytoplasm] + H+ [cytoplasm] | several | - | - | -
phosphatidate transport via ABC system (n-C12:0, periplasm) | H2O [cytoplasm] + ATP [cytoplasm] + 1,2-didodecanoyl-sn-glycerol 3-phosphate [cytoplasm] → 1,2-didodecanoyl-sn-glycerol 3-phosphate [periplasm] + H+ [cytoplasm] + Phosphate [cytoplasm] + ADP [cytoplasm] | several | - | - | -
sn-glycerol-3-phosphoethanolamine transport via ABC system (periplasm) | sn-Glycero-3-phospho-1-inositol [periplasm] + H2O [cytoplasm] + ATP [cytoplasm] → H+ [cytoplasm] + sn-Glycero-3-phospho-1-inositol [cytoplasm] + Phosphate [cytoplasm] + ADP [cytoplasm] | several | - | - | -
phosphatidate transport via ABC system (n-C14:0, periplasm) | 1,2-ditetradecanoyl-sn-glycerol 3-phosphate [cytoplasm] + H2O [cytoplasm] + ATP [cytoplasm] → H+ [cytoplasm] + Phosphate [cytoplasm] + 1,2-ditetradecanoyl-sn-glycerol 3-phosphate [periplasm] + ADP [cytoplasm] | several | - | - | -
crotonobetaine transport via ABC system (periplasm) | H2O [cytoplasm] + crotonobetaine [periplasm] + ATP [cytoplasm] → crotonobetaine [cytoplasm] + H+ [cytoplasm] + Phosphate [cytoplasm] + ADP [cytoplasm] | several | - | - | -
cronobetaine outward transport (H+ antiport) | crotonobetaine [periplasm] + H+ [periplasm] ⇌ crotonobetaine [cytoplasm] + H+ [cytoplasm] | several | - | - | -
D-gluconate transport via proton symport, reversible (periplasm) | D-Gluconate [periplasm] + H+ [periplasm] ⇌ D-Gluconate [cytoplasm] + H+ [cytoplasm] | several | - | - | -
phosphatidate transport via ABC system (n-C16:0, periplasm) | H2O [cytoplasm] + 1,2-dihexadecanoyl-sn-glycerol 3-phosphate [cytoplasm] + ATP [cytoplasm] → 1,2-dihexadecanoyl-sn-glycerol 3-phosphate [periplasm] + H+ [cytoplasm] + Phosphate [cytoplasm] + ADP [cytoplasm] | several | - | - | -
pyridoxal import | Pyridoxal [periplasm] → Pyridoxal [cytoplasm] | several | - | - | -
Galactitol transport via PEP:Pyr PTS (periplasm) | Galactitol [periplasm] + Phosphoenolpyruvate [cytoplasm] → Galactitol 1-phosphate [cytoplasm] + Pyruvate [cytoplasm] | several | - | - | -
L-serine reversible transport via proton symport (periplasm) | L-Serine [periplasm] + H+ [periplasm] ⇌ L-Serine [cytoplasm] + H+ [cytoplasm] | several | - | - | -
Xanthosine transport via proton symport (periplasm) | Xanthosine [periplasm] + H+ [periplasm] ⇌ Xanthosine [cytoplasm] + H+ [cytoplasm] | several | - | - | -
pyridoxamine import | Pyridoxamine [periplasm] → Pyridoxamine [cytoplasm] | several | - | - | -
thiol:disulfide reductase (DsbG) | periplasmic disulfide isomerase/thiol-disulphide oxidase (oxidized) [periplasm] + fused thiol:disulfide interchange protein (reduced) [cytoplasm] → fused thiol:disulfide interchange protein (oxidized) [cytoplasm] + periplasmic disulfide isomerase/thiol-disulphide oxidase (reduced) [periplasm] | several | - | - | -
thiol:disulfide reductase (DsbC) | protein disulfide isomerase II (oxidized) [periplasm] + fused thiol:disulfide interchange protein (reduced) [cytoplasm] → protein disulfide isomerase II (reduced) [periplasm] + fused thiol:disulfide interchange protein (oxidized) [cytoplasm] | several | - | - | -
L-methionine S-oxide transport via ABC system (periplasm) | H2O [cytoplasm] + ATP [cytoplasm] + L-Methionine Sulfoxide [periplasm] → H+ [cytoplasm] + Phosphate [cytoplasm] + ADP [cytoplasm] + L-Methionine Sulfoxide [cytoplasm] | several | - | - | -
2-Acyl-sn-glycero-3-phosphoglycerol (n-C18:0) transporter via facilitated diffusion (periplasm) | 2-Acyl-sn-glycero-3-phosphoglycerol (n-C18:0) [periplasm] → 2-Acyl-sn-glycero-3-phosphoglycerol (n-C18:0) [cytoplasm] | several | - | - | -
glycolate transport via sodium symport (periplasm) | Glycolate [periplasm] + Sodium [periplasm] → Sodium [cytoplasm] + Glycolate [cytoplasm] | several | - | - | -
choline transport via ABC system (periplasm) | H2O [cytoplasm] + Choline [periplasm] + ATP [cytoplasm] → H+ [cytoplasm] + Phosphate [cytoplasm] + ADP [cytoplasm] + Choline [cytoplasm] | several | - | - | -
coprogen transport via ABC system (periplasm) | H2O [cytoplasm] + coprogen [periplasm] + ATP [cytoplasm] → H+ [cytoplasm] + Phosphate [cytoplasm] + ADP [cytoplasm] + coprogen [cytoplasm] | several | - | - | -
D-tartrate transport via proton symport (3 H) (periplasm) | 3 H+ [periplasm] + D-tartrate [periplasm] → D-tartrate [cytoplasm] + 3 H+ [cytoplasm] | several | - | - | -

Subsystem: Transport, Inner Membrane